Tetracycline biosynthesis in Sinorhizobium meliloti (strain BL225C)
Subsystem of Path2Models BMID000000142230, a genome-scale metabolic model of Sinorhizobium meliloti (strain BL225C). It holds 1 reaction and 4 genes.
The model assigns no subsystems; reactions are grouped by the KEGG pathway of their KEGG reaction, so a group may be only a fragment of its pathway. Arrows are two-way because the pipeline did not curate directions.

1. Acetyl-CoA:carbon-dioxide ligase (ADP-forming), EC 6.4.1.2
   H(+) + malonyl-CoA(5-) + ADP + phosphate ⇌ acetyl-CoA(4-) + ATP + bicarbonate  (intracellular)
   Genes: SinmeB_0945 or SinmeB_0946 or SinmeB_2514 or SinmeB_3136